Inorganic Ion Transport and Metabolism in an organism or community that the file does not name
Subsystem of bin55.fa_assembly.RAST.mdl (vicru93/Community-scale-metabolic-modelling-in-AD), a genome-scale metabolic model of an organism or community that the file does not name. It holds 8 reactions and 20 genes.
The model file names no subsystems; reactions are grouped by the subsystem or pathway that their identifiers have in BiGG, VMH, KEGG or MetaCyc, so a group may be only a fragment of its pathway.

- H2O [cytosol] + ATP [cytosol] + Cd2+ [cytosol] → ADP [cytosol] + Phosphate [cytosol] + H+ [cytosol] + Cd2+ [extracellular space]. Cadmium-translocating P-type ATPase (EC 3.6.3.3, 3.6.3.46), encoded by bin55.fa_assembly.RAST.CDS.685 and bin55.fa_assembly.RAST.CDS.1407.
- H2O [cytosol] + ATP [cytosol] + Phosphate [extracellular space] → ADP [cytosol] + 2 Phosphate [cytosol] + H+ [cytosol]. phosphate-transporting ATPase (EC 3.6.3.27, 7.3.2.1), encoded by (bin55.fa_assembly.RAST.CDS.1700_mRNA and bin55.fa_assembly.RAST.CDS.1698 and bin55.fa_assembly.RAST.CDS.1699 and bin55.fa_assembly.RAST.CDS.1699_mRNA and bin55.fa_assembly.RAST.CDS.1698_mRNA and bin55.fa_assembly.RAST.CDS.1701_mRNA and bin55.fa_assembly.RAST.CDS.1700 and bin55.fa_assembly.RAST.CDS.1701) or (bin55.fa_assembly.RAST.CDS.715 and bin55.fa_assembly.RAST.CDS.705 and bin55.fa_assembly.RAST.CDS.705_mRNA and bin55.fa_assembly.RAST.CDS.715_mRNA and bin55.fa_assembly.RAST.CDS.585 and bin55.fa_assembly.RAST.CDS.1001 and bin55.fa_assembly.RAST.CDS.585_mRNA and bin55.fa_assembly.RAST.CDS.1001_mRNA).
- H2O [cytosol] + ATP [cytosol] + Cu2+ [cytosol] → ADP [cytosol] + Phosphate [cytosol] + Cu2+ [extracellular space] + H+ [cytosol]. Copper-transporting ATPase (EC 3.6.3.-, 3.6.3.4), encoded by bin55.fa_assembly.RAST.CDS.685 and bin55.fa_assembly.RAST.CDS.1407.
- H+ [cytosol] + 2 Cl- [extracellular space] ⇌ H+ [extracellular space] + 2 Cl- [cytosol]. Chloride/proton antiport, encoded by bin55.fa_assembly.RAST.CDS.239_mRNA and bin55.fa_assembly.RAST.CDS.239.
- H2O [cytosol] + ATP [cytosol] + Hg2+ [cytosol] → ADP [cytosol] + Phosphate [cytosol] + H+ [cytosol] + Hg2+ [extracellular space]. Mercury (Hg+2) ABC transporter (periplasm), encoded by bin55.fa_assembly.RAST.CDS.685 and bin55.fa_assembly.RAST.CDS.1407.
- NH3 [extracellular space] ⇌ NH3 [cytosol]. Ammonia transport via diffusion, no gene assigned.
- Enterobactin + fe3 ⇌ Fe-enterochlin in the extracellular space. enterobactin Fe(III) binding (spontaneous), no gene assigned.
- H2O [cytosol] + ATP [cytosol] + Sulfate [extracellular space] → ADP [cytosol] + Phosphate [cytosol] + Sulfate [cytosol] + H+ [cytosol]. sulfate-transporting ATPase (EC 3.6.3.25), no gene assigned.

Genes: bin55.fa_assembly.RAST.CDS.685, bin55.fa_assembly.RAST.CDS.1407, bin55.fa_assembly.RAST.CDS.1700_mRNA, bin55.fa_assembly.RAST.CDS.1698, bin55.fa_assembly.RAST.CDS.1699, bin55.fa_assembly.RAST.CDS.1699_mRNA, bin55.fa_assembly.RAST.CDS.1698_mRNA, bin55.fa_assembly.RAST.CDS.1701_mRNA, bin55.fa_assembly.RAST.CDS.1700, bin55.fa_assembly.RAST.CDS.1701, bin55.fa_assembly.RAST.CDS.715, bin55.fa_assembly.RAST.CDS.705, bin55.fa_assembly.RAST.CDS.705_mRNA, bin55.fa_assembly.RAST.CDS.715_mRNA, bin55.fa_assembly.RAST.CDS.585, bin55.fa_assembly.RAST.CDS.1001, bin55.fa_assembly.RAST.CDS.585_mRNA, bin55.fa_assembly.RAST.CDS.1001_mRNA, bin55.fa_assembly.RAST.CDS.239_mRNA, bin55.fa_assembly.RAST.CDS.239